One subsystem of KBase model GCF_000015505.1, a genome-scale metabolic model of Polaromonas naphthalenivorans CJ2: 28 reactions and 26 genes.
The model file names no subsystems; reactions are grouped by the subsystem or pathway that their identifiers have in BiGG, VMH, KEGG or MetaCyc, so a group may be only a fragment of its pathway.

reaction | equation | compartment | EC | gene rule | PMID
biotin-carboxyl-carrier-protein:carbon-dioxide ligase (ADP-forming) | ATP + H2CO3 + Holo-[carboxylase] <-> ADP + Phosphate + H+ + Carboxybiotin-carboxyl-carrier protein | cytosol | 6.3.4.14 | PNAP_RS16940 and PNAP_RS16945 | -
Dodecanoyl-[acyl-carrier protein]:malonyl-CoA C-acyltransferase(decarboxylating, oxoacyl- and enoyl-reducing) | NADH + 2 H+ + (2E)-Dodecenoyl-[acp] -> NAD + Dodecanoyl-ACP | cytosol | 1.3.1.9, 2.3.1.86 | PNAP_RS17800 and PNAP_RS22485 and PNAP_RS10115 | -
dodecanoyl-[acyl-carrier-protein]:malonyl-[acyl-carrier-protein] C-acyltransferase (decarboxylating) | Dodecanoyl-ACP + Malonyl-acyl-carrierprotein- -> CO2 + 3-oxotetradecanoyl-acp + ACP | cytosol | 2.3.1.179, 2.3.1.180, 2.3.1.41 | PNAP_RS15385 and PNAP_RS13365 and PNAP_RS13345 and PNAP_RS15355 | -
(3R)-3-Hydroxytetradecanoyl-[acyl-carrier-protein]:NADP+ oxidoreductase | NADP + HMA <-> NADPH + 3-oxotetradecanoyl-acp | cytosol | 1.1.1.100, 2.3.1.85, 2.3.1.86 | PNAP_RS16140 and PNAP_RS05575 and PNAP_RS15365 and PNAP_RS13705 and PNAP_RS17175 and PNAP_RS09235 and PNAP_RS11540 and PNAP_RS06480 | -
[Acyl-carrier-protein] acetyltransferase | CoA + H+ + hexadecanoyl-acp <-> Palmitoyl-CoA + ACP | cytosol | - | PNAP_RS15370 and PNAP_RS04750 | -
Malonyl-CoA:[acyl-carrier-protein] S-malonyltransferase | H+ + Malonyl-CoA + ACP <-> CoA + Malonyl-acyl-carrierprotein- | cytosol | 2.3.1.39, 2.3.1.85, 2.3.1.86 | PNAP_RS15370 and PNAP_RS04750 | -
butyryl-[acyl-carrier protein]:malonyl-[acyl-carrier-protein] C-acyltransferase (decarboxylating) | Butyryl-ACP + Malonyl-acyl-carrierprotein- -> CO2 + 3-Oxohexanoyl-[acp] + ACP | cytosol | 2.3.1.179, 2.3.1.180, 2.3.1.41 | PNAP_RS15385 and PNAP_RS13365 and PNAP_RS13345 and PNAP_RS15355 | -
(3R)-3-Hydroxyhexanoyl-[acyl-carrier-protein]:NADP+ oxidoreductase | NADP + D-3-Hydroxyhexanoyl-[acp] <-> NADPH + 3-Oxohexanoyl-[acp] | cytosol | 1.1.1.100, 2.3.1.85, 2.3.1.86 | PNAP_RS16140 and PNAP_RS05575 and PNAP_RS15365 and PNAP_RS13705 and PNAP_RS17175 and PNAP_RS09235 and PNAP_RS11540 and PNAP_RS06480 | -
acetyl-CoA:[acyl-carrier-protein] S-acetyltransferase | Acetyl-CoA + ACP <-> CoA + Acetyl-ACP | cytosol | 2.3.1.179, 2.3.1.180, 2.3.1.38 | PNAP_RS15385 and PNAP_RS13365 and PNAP_RS13345 and PNAP_RS15355 | -
Acyl-[acyl-carrier-protein]:malonyl-[acyl-carrier-protein] C-acyltransferase (decarboxylating) | Malonyl-acyl-carrierprotein- + Acetyl-ACP -> CO2 + Acetoacetyl-ACP + ACP | cytosol | 2.3.1.179, 2.3.1.180, 2.3.1.41 | PNAP_RS15385 and PNAP_RS13365 and PNAP_RS13345 and PNAP_RS15355 | -
(3R)-3-Hydroxybutanoyl-[acyl-carrier protein]:NADP+ oxidoreductase | NADP + (R)-3-Hydroxybutanoyl-[acyl-carrier protein] <-> NADPH + Acetoacetyl-ACP | cytosol | 1.1.1.100, 2.3.1.85, 2.3.1.86 | PNAP_RS16140 and PNAP_RS05575 and PNAP_RS15365 and PNAP_RS13705 and PNAP_RS17175 and PNAP_RS09235 and PNAP_RS11540 and PNAP_RS06480 | -
hexanoyl-[acyl-carrier protein]:malonyl-[acyl-carrier-protein] C-acyltransferase (decarboxylating) | H+ + Hexanoyl-ACP + Malonyl-acyl-carrierprotein- -> CO2 + 3-oxooctanoyl-acp + ACP | cytosol | 2.3.1.179, 2.3.1.180, 2.3.1.41 | PNAP_RS15385 and PNAP_RS13365 and PNAP_RS13345 and PNAP_RS15355 | -
(3R)-3-Hydroxyoctanoyl-[acyl-carrier-protein]:NADP+ oxidoreductase | NADP + (R)-3-Hydroxyoctanoyl-[acyl-carrier protein] <-> NADPH + H+ + 3-oxooctanoyl-acp | cytosol | 1.1.1.100, 2.3.1.85, 2.3.1.86 | PNAP_RS16140 and PNAP_RS05575 and PNAP_RS15365 and PNAP_RS13705 and PNAP_RS17175 and PNAP_RS09235 and PNAP_RS11540 and PNAP_RS06480 | -
Decanoyl-[acyl-carrier protein]:malonyl-[acyl-carrier-protein] C-acyltransferase (decarboxylating) | Decanoyl-ACP + Malonyl-acyl-carrierprotein- -> CO2 + 3-oxododecanoyl-acp + ACP | cytosol | 2.3.1.179, 2.3.1.180, 2.3.1.41 | PNAP_RS15385 and PNAP_RS13365 and PNAP_RS13345 and PNAP_RS15355 | -
(3R)-3-Hydroxydodecanoyl-[acyl-carrier-protein]:NADP+ oxidoreductase | NADP + D-3-Hydroxydodecanoyl-[acp] <-> NADPH + 3-oxododecanoyl-acp | cytosol | 1.1.1.100, 2.3.1.85, 2.3.1.86 | PNAP_RS16140 and PNAP_RS05575 and PNAP_RS15365 and PNAP_RS13705 and PNAP_RS17175 and PNAP_RS09235 and PNAP_RS11540 and PNAP_RS06480 | -
Tetradecanoyl-[acyl-carrier protein]:malonyl-[acyl-carrier-protein] C-acyltransferase (decarboxylating) | Myristoyl-ACP + Malonyl-acyl-carrierprotein- -> CO2 + 3-oxohexadecanoyl-acp + ACP | cytosol | 2.3.1.179, 2.3.1.180, 2.3.1.41 | PNAP_RS15385 and PNAP_RS13365 and PNAP_RS15355 and PNAP_RS13345 | -
(3R)-3-Hydroxypalmitoyl-[acyl-carrier-protein]:NADP+ oxidoreductase | NADP + R-3-hydroxypalmitoyl-acyl-carrierprotein- <-> NADPH + 3-oxohexadecanoyl-acp | cytosol | 1.1.1.100, 2.3.1.85, 2.3.1.86 | PNAP_RS16140 and PNAP_RS05575 and PNAP_RS15365 and PNAP_RS13705 and PNAP_RS17175 and PNAP_RS09235 and PNAP_RS11540 and PNAP_RS06480 | -
Octanoyl-[acyl-carrier protein]:malonyl-[acyl-carrier-protein] C-acyltransferase (decarboxylating) | Octanoyl-ACP + Malonyl-acyl-carrierprotein- -> CO2 + 3-oxodecanoyl-acp + ACP | cytosol | 2.3.1.179, 2.3.1.180, 2.3.1.41 | PNAP_RS15385 and PNAP_RS13365 and PNAP_RS13345 and PNAP_RS15355 | -
(3R)-3-Hydroxydecanoyl-[acyl-carrier-protein]:NADP+ oxidoreductase | NADP + (R)-3-Hydroxydecanoyl-[acyl-carrier protein] <-> NADPH + H+ + 3-oxodecanoyl-acp | cytosol | 1.1.1.100, 2.3.1.85, 2.3.1.86 | PNAP_RS16140 and PNAP_RS05575 and PNAP_RS15365 and PNAP_RS13705 and PNAP_RS17175 and PNAP_RS09235 and PNAP_RS11540 and PNAP_RS06480 | -
Decanoyl-[acyl-carrier protein]:malonyl-CoA C-acyltransferase(decarboxylating, oxoacyl- and enoyl-reducing) | NADH + 2 H+ + (2E)-Decenoyl-[acp] -> NAD + Decanoyl-ACP | cytosol | 1.3.1.9, 2.3.1.86 | PNAP_RS17800 and PNAP_RS22485 and PNAP_RS10115 | -
Butyryl-[acyl-carrier protein]:malonyl-CoA C-acyltransferase(decarboxylating, oxoacyl- and enoyl-reducing) | NADH + 2 H+ + But-2-enoyl-[acyl-carrier protein] -> NAD + Butyryl-ACP | cytosol | 1.3.1.9, 2.3.1.86 | PNAP_RS17800 and PNAP_RS22485 and PNAP_RS10115 | -
rxn07579 | NADH + H+ + (2E)-Octadecenoyl-[acp] <-> NAD + Stearoyl-[acyl-carrier protein] | cytosol | 1.3.1.-, 1.3.1.9 | PNAP_RS17800 and PNAP_RS22485 and PNAP_RS10115 | -
fatty-acid--CoA ligase (hexadecenoate), peroxisomal | ATP + CoA + hexadecenoate -> PPi + AMP + Hexadecenoyl-CoA | cytosol | - | PNAP_RS01320 and PNAP_RS05855 and PNAP_RS14330 and PNAP_RS02330 and PNAP_RS10665 and PNAP_RS18005 and PNAP_RS18975 | -
Octanoyl-[acyl-carrier protein]:malonyl-CoA C-acyltransferase(decarboxylating, oxoacyl- and enoyl-reducing) | NADH + H+ + (2E)-Octenoyl-[acp] -> NAD + Octanoyl-ACP | cytosol | 1.3.1.9, 2.3.1.86 | PNAP_RS17800 and PNAP_RS22485 and PNAP_RS10115 | -
Palmitate:CoA ligase (AMP-forming) | ATP + CoA + Palmitate -> PPi + AMP + H+ + Palmitoyl-CoA | cytosol | 6.2.1.3 | PNAP_RS01320 and PNAP_RS05855 and PNAP_RS14330 and PNAP_RS02330 and PNAP_RS10665 and PNAP_RS18005 and PNAP_RS18975 | -
Hexadecanoyl-[acyl-carrier protein]:malonyl-CoA C-acyltransferase(decarboxylating, oxoacyl- and enoyl-reducing) | NADH + H+ + (2E)-Hexadecenoyl-[acp] -> NAD + hexadecanoyl-acp | cytosol | 1.3.1.9, 2.3.1.86 | PNAP_RS17800 and PNAP_RS22485 and PNAP_RS10115 | -
Tetradecanoyl-[acyl-carrier protein]:malonyl-CoA C-acyltransferase(decarboxylating, oxoacyl- and enoyl-reducing) | NADH + 2 H+ + (2E)-Tetradecenoyl-[acp] -> NAD + Myristoyl-ACP | cytosol | 1.3.1.9, 2.3.1.86 | PNAP_RS17800 and PNAP_RS22485 and PNAP_RS10115 | -
Hexanoyl-[acyl-carrier protein]:malonyl-CoA C-acyltransferase(decarboxylating, oxoacyl- and enoyl-reducing) | NADH + H+ + (2E)-Hexenoyl-[acp] -> NAD + Hexanoyl-ACP | cytosol | 1.3.1.9, 2.3.1.86 | PNAP_RS17800 and PNAP_RS22485 and PNAP_RS10115 | -

Genes: PNAP_RS15385, PNAP_RS13365, PNAP_RS13345, PNAP_RS15355, PNAP_RS16940, PNAP_RS16945, PNAP_RS17800, PNAP_RS22485, PNAP_RS10115, PNAP_RS15370, PNAP_RS04750, PNAP_RS16140, PNAP_RS05575, PNAP_RS15365, PNAP_RS13705, PNAP_RS17175, PNAP_RS09235, PNAP_RS11540, PNAP_RS06480, PNAP_RS01320, PNAP_RS05855, PNAP_RS14330, PNAP_RS02330, PNAP_RS10665, PNAP_RS18005, PNAP_RS18975

Subsystem: Fatty acid biosynthesis